Cardiolipin Biosynthesis CL(18:2(9Z,12Z)/18:0/22:5(7Z,10Z,13Z,16Z,19Z)/20:4(5Z,8Z,11Z,14Z)) (PW300762)

Organism: Mus musculus
Category: Metabolic
Propagated by homology from PW219054

Summary
Cardiolipin (CL) is an important component of the inner mitochondrial membrane where it constitutes about 20% of the total lipid composition. It is essential for the optimal function of numerous enzymes that are involved in mitochondrial energy metabolism (Wikipedia). Cardiolipin biosynthesis occurs mainly in the mitochondria, but there also exists an alternative synthesis route for CDP-diacylglycerol that takes place in the endoplasmic reticulum. This second route may supplement this pathway. All membrane-localized enzymes are coloured dark green in the image. First, dihydroxyacetone phosphate (or glycerone phosphate) from glycolysis is used by the cytosolic enzyme glycerol-3-phosphate dehydrogenase [NAD(+)] to synthesize sn-glycerol 3-phosphate. Second, the mitochondrial outer membrane enzyme glycerol-3-phosphate acyltransferase esterifies an acyl-group to the sn-1 position of sn-glycerol 3-phosphate to form 1-acyl-sn-glycerol 3-phosphate (lysophosphatidic acid or LPA). Third, the enzyme 1-acyl-sn-glycerol-3-phosphate acyltransferase converts LPA into phosphatidic acid (PA or 1,2-diacyl-sn-glycerol 3-phosphate) by esterifying an acyl-group to the sn-2 position of the glycerol backbone. PA is then transferred to the inner mitochondrial membrane to continue cardiolipin synthesis. Fourth, magnesium-dependent phosphatidate cytidylyltransferase catalyzes the conversion of PA into CDP-diacylglycerol. Fifth, CDP-diacylglycerol--glycerol-3-phosphate 3-phosphatidyltransferase synthesizes phosphatidylglycerophosphate (PGP). Sixth, phosphatidylglycerophosphatase and protein-tyrosine phosphatase dephosphorylates PGP to form phosphatidylglycerol (PG). Last, cardiolipin synthase catalyzes the synthesis of cardiolipin by transferring a phosphatidyl group from a second CDP-diacylglycerol to PG. It requires a divalent metal cation cofactor.

Reactions among these elements
1. Dihydroxyacetone phosphate + NADH => Glycerol 3-phosphate + NAD; catalysed by Glycerol-3-phosphate dehydrogenase [NAD(+)], cytoplasmic (Gpd1)
2. Linoleoyl-CoA + Glycerol 3-phosphate => Coenzyme A + LysoPA(18:2(9Z,12Z)/0:0); catalysed by Glycerol-3-phosphate acyltransferase (Gpam), glycerol-3-phosphate acyltransferase
3. LysoPA(18:2(9Z,12Z)/0:0) + Stearoyl-CoA => PA(18:2(9Z,12Z)/18:0) + Coenzyme A; catalysed by 1-Acyl-sn-glycerol-3-phosphate acyltransferase epsilon (Agpat5)
4. Cytidine triphosphate + PA(18:2(9Z,12Z)/18:0) => Pyrophosphate + CDP-DG(18:2(9Z,12Z)/18:0); catalysed by Phosphatidate cytidylyltransferase 2 (Cds2)
5. CDP-DG(18:2(9Z,12Z)/18:0) + Glycerol 3-phosphate => PGP(18:2(9Z,12Z)/18:0) + Cytidine monophosphate; catalysed by CDP-diacylglycerol--glycerol-3-phosphate 3-phosphatidyltransferase, mitochondrial (Pgs1)

Proteins
Glycerol-3-phosphate dehydrogenase [NAD(+)], cytoplasmic (Gpd1, P13707); Glycerol-3-phosphate dehydrogenase [NAD(+)], cytoplasmic (Gpd1, Q5DTS5); 1-Acyl-sn-glycerol-3-phosphate acyltransferase epsilon (Agpat5, Q9D1E8); 1-acyl-sn-glycerol-3-phosphate acyltransferase epsilon (Agpat5, Q8CGN6); Phosphatidate cytidylyltransferase 2 (Cds2, Q99L43); Phosphatidate cytidylyltransferase 2 (Cds2, Q6NSU1); CDP-diacylglycerol--glycerol-3-phosphate 3-phosphatidyltransferase, mitochondrial (Pgs1, Q8BHF7); CDP-diacylglycerol--glycerol-3-phosphate 3-phosphatidyltransferase, mitochondrial (Pgs1, Q8R4R7); Phosphatidylglycerophosphatase and protein-tyrosine phosphatase 1 (Ptpmt1, Q66GT5); Phosphatidylglycerophosphatase and protein-tyrosine phosphatase 1 (Ptpmt1, Q9D622); Glycerol-3-phosphate acyltransferase; Cardiolipin synthase

Genes in the diagram
Gpam, Crls1

Metabolites
CDP-DG(18:2(9Z,12Z)/18:0); CDP-DG(22:5(7Z,10Z,13Z,16Z,19Z)/20:4(5Z,8Z,11Z,14Z)); Coenzyme A; Cytidine monophosphate; Cytidine triphosphate; Dihydroxyacetone phosphate; Glycerol 3-phosphate; Hydrogen Ion; Linoleoyl-CoA; LysoPA(18:2(9Z,12Z)/0:0); NAD; NADH; PA(18:2(9Z,12Z)/18:0); PG(16:0/16:0); PGP(18:2(9Z,12Z)/18:0); Phosphate; Pyrophosphate; Stearoyl-CoA; Water